One subsystem of AGORA2 Helicobacter pylori SouthAfrica7, a genome-scale metabolic model of Helicobacter pylori SouthAfrica7, version 2.01: 8 reactions and 10 genes.
Reactions are grouped by the subsystem they have in other AGORA2 strains.

- D-Fructose 1-phosphate <=> Dihydroxyacetone phosphate + D-Glyceraldehyde in the cytoplasm. D-Fructose 1-Phosphate D-Glyceraldehyde-3-Phosphate-Lyase (EC 4.1.2.13), encoded by HPSA_RS00880. Rhea 30854; KEGG R02568; MetaNetX MNXR99460.
- GDP + H+ + D-Mannose 1-phosphate => GDP-alpha-D-mannose(2-) + phosphate in the cytoplasm. Mannose-1-Phosphate Guanylyltransferase (GDP) (EC 2.7.7.22), encoded by HPSA_RS00225 or HPSA_RS00225. Rhea 12908; KEGG R00883; MetaNetX MNXR101376.
- GDP-alpha-D-mannose(2-) => GDP-4-dehydro-6-deoxy-alpha-D-mannose(2-) + H2O in the cytoplasm. GDP-D-Mannose Dehydratase (EC 4.2.1.47), encoded by HPSA_RS00230 or WP_000659837.1. Rhea 23823; KEGG R00888; MetaNetX MNXR100377.
- GDP-4-dehydro-6-deoxy-alpha-D-mannose(2-) + H+ + NADPH => GDP-L-fucose(2-) + NADP+ in the cytoplasm. GDP-L-Fucose Synthase (EC 1.1.1.271), encoded by HPSA_RS00235. Rhea 18888; KEGG R05692; MetaNetX MNXR100108.
- D-Mannose 1-phosphate <=> D-Mannose 6-phosphate in the cytoplasm. Phosphomannomutase (EC 5.4.2.8), encoded by HPSA_RS06090. Rhea 11143; KEGG R01818; MetaNetX MNXR101729.
- D-Mannose 6-phosphate <=> D-Fructose 6-phosphate in the cytoplasm. Mannose-6-Phosphate Isomerase (EC 5.3.1.8), encoded by HPSA_RS00225. KEGG R01819; MetaNetX MNXR101382.
- H2O + NAD+ + Salicylaldehyde <=> 2 H+ + NADH + Salicylic acid, o-Hydroxybenzoic acid in the cytoplasm. salicylaldehyde:NAD+ oxidoreductase, encoded by HPSA_RS05635 or WP_000860880.1.
- D-glucose <=> D-Fructose in the cytoplasm. xylose isomerase (EC 5.3.1.5), encoded by HPSA_RS05500 or WP_000957632.1. MetaNetX MNXR93649.

Subsystem: Fructose and mannose metabolism